One subsystem of 28131.19 (emmamglass/ProbioticsAndWomensHealth), a genome-scale metabolic model of Prevotella intermedia: 8 reactions and 13 genes.
The model file names no subsystems; reactions are grouped by the subsystem or pathway that their identifiers have in BiGG, VMH, KEGG or MetaCyc, so a group may be only a fragment of its pathway.
Gene identifiers with a prefix, such as pit:PIN17_A0197, appear to be sequence matches in KEGG and can belong to other species.

1. ASNN, EC 3.5.1.1, 3.5.1.38
   L-Asparagine + H2O → NH3 + L-Aspartate  (cytosol)
   Genes: pit:PIN17_A0197 or pit:PIN17_A1332

2. L-Aspartate ammonia-lyase, EC 3.5.1.38, 4.3.1.1
   L-Aspartate ⇌ NH3 + Fumarate  (cytosol)
   Genes: pit:PIN17_A0199

3. L-ASPARTATE-OXIDASE-RXN, EC 1.4.3.16, 1.4.3.2
   H2O + O2 + L-Aspartate → NH3 + H2O2 + Oxaloacetate  (cytosol)
   Genes: pit:PIN17_A1854

4. Glutamate Dehydrogenase 2, EC 1.4.1.3, 1.4.1.4
   H2O + NADP + L-Glutamate ⇌ 2-Oxoglutarate + NADPH + NH3 + H+  (cytosol)
   Genes: pit:PIN17_A1094 or pit:PIN17_A1472 or mbj:KQ51_01037

5. GOGAT, EC 1.4.1.13
   NADP + 2 L-Glutamate ⇌ NADPH + 2-Oxoglutarate + L-Glutamine + H+  (cytosol)
   Genes: pit:PIN17_A1472

6. GLUN, EC 3.5.1.2, 3.5.1.38, 6.3.5.4
   H2O + L-Glutamine → NH3 + L-Glutamate  (cytosol)
   Genes: pit:PIN17_A1328 or pmz:HMPREF0659_A5893 or pit:PIN17_A1327 or haxi:HAALTHF_04080n

7. Glutamate-Ammonia Ligase, EC 6.3.1.2
   ATP + NH3 + L-Glutamate → ADP + Phosphate + L-Glutamine + H+  (cytosol)
   Genes: pit:PIN17_A0326

8. Glucosamine--Fructose-6-Phosphate Aminotransferase (Isomerizing), EC 2.6.1.16
   L-Glutamine + D-fructose-6-phosphate ⇌ D-Glucosamine phosphate + L-Glutamate  (cytosol)
   Genes: pit:PIN17_A1330

Subsystem: Alanine, aspartate and glutamate metabolism